Cardiolipin Biosynthesis CL(11:0/i-19:0/i-22:0/i-24:0) (SMP0188792)

Organism: Homo sapiens
Category: Metabolite Pathway / Metabolic

Summary:
Cardiolipin (CL) is an important component of the inner mitochondrial membrane where it constitutes about 20% of the total lipid composition. It is essential for the optimal function of numerous enzymes that are involved in mitochondrial energy metabolism (Wikipedia). Cardiolipin biosynthesis occurs mainly in the mitochondria, but there also exists an alternative synthesis route for CDP-diacylglycerol that takes place in the endoplasmic reticulum. This second route may supplement this pathway. All membrane-localized enzymes are coloured dark green in the image. First, dihydroxyacetone phosphate (or glycerone phosphate) from glycolysis is used by the cytosolic enzyme glycerol-3-phosphate dehydrogenase [NAD(+)] to synthesize sn-glycerol 3-phosphate. Second, the mitochondrial outer membrane enzyme glycerol-3-phosphate acyltransferase esterifies an acyl-group to the sn-1 position of sn-glycerol 3-phosphate to form 1-acyl-sn-glycerol 3-phosphate (lysophosphatidic acid or LPA). Third, the enzyme 1-acyl-sn-glycerol-3-phosphate acyltransferase converts LPA into phosphatidic acid (PA or 1,2-diacyl-sn-glycerol 3-phosphate) by esterifying an acyl-group to the sn-2 position of the glycerol backbone. PA is then transferred to the inner mitochondrial membrane to continue cardiolipin synthesis. Fourth, magnesium-dependent phosphatidate cytidylyltransferase catalyzes the conversion of PA into CDP-diacylglycerol. Fifth, CDP-diacylglycerol--glycerol-3-phosphate 3-phosphatidyltransferase synthesizes phosphatidylglycerophosphate (PGP). Sixth, phosphatidylglycerophosphatase and protein-tyrosine phosphatase dephosphorylates PGP to form phosphatidylglycerol (PG). Last, cardiolipin synthase catalyzes the synthesis of cardiolipin by transferring a phosphatidyl group from a second CDP-diacylglycerol to PG. It requires a divalent metal cation cofactor.

References:
PMID 16678169, PMID 21173190, PMID 22409430, PMID 18238778, PMID 24549054, PMID 7772607, PMID 14702039, PMID 17974005